Lactobacillus plantarum strain TMW 1.1623 (Tjmoutinho/Lactobacillus): Phenylalanine, tyrosine and tryptophan biosynthesis
Organism: Lactiplantibacillus plantarum
16 reactions and 15 genes.
The model file names no subsystems; reactions are grouped by the subsystem or pathway that their identifiers have in BiGG, VMH, KEGG or MetaCyc, so a group may be only a fragment of its pathway.

reaction | equation | compartment | EC | gene rule | PMID
ATP:shikimate 3-phosphotransferase | ATP + Shikimate <-> ADP + H+ + 3-phosphoshikimate | cytosol | 2.7.1.71 | 1590_._472_._peg_._1710 | -
Phosphoenolpyruvate:3-phosphoshikimate 5-O-(1-carboxyvinyl)-transferase | Phosphoenolpyruvate + 3-phosphoshikimate -> Phosphate + 5-O--1-Carboxyvinyl-3-phosphoshikimate | cytosol | 2.5.1.19 | - | -
5-O-(1-Carboxyvinyl)-3-phosphoshikimate phosphate-lyase (chorismate-forming) | 5-O--1-Carboxyvinyl-3-phosphoshikimate -> Phosphate + Chorismate | cytosol | 4.2.3.5 | 1590_._472_._peg_._1714 | -
Chorismate pyruvate-lyase (amino-accepting) | L-Glutamine + Chorismate -> Pyruvate + L-Glutamate + H+ + Anthranilate | cytosol | 4.1.3.27 | 1590_._472_._peg_._1371 | -
N-(5-Phospho-D-ribosyl)anthranilate:pyrophosphate phosphoribosyl-transferase | Anthranilate + PRPP -> PPi + H+ + N-5-phosphoribosyl-anthranilate | cytosol | 2.4.2.18 | 1590_._472_._peg_._1373 | -
N-(5-Phospho-beta-D-ribosyl)anthranilate ketol-isomerase | N-5-phosphoribosyl-anthranilate <-> 1-(2-carboxyphenylamino)-1-deoxyribulose 5-phosphate | cytosol | 5.3.1.24 | 1590_._472_._peg_._1375 | -
1-(2-Carboxyphenylamino)-1-deoxy-D-ribulose-5-phosphate carboxy-lyase(cyclizing) | H+ + 1-(2-carboxyphenylamino)-1-deoxyribulose 5-phosphate -> H2O + CO2 + Indoleglycerol phosphate | cytosol | 4.1.1.48 | 1590_._472_._peg_._1374 | -
(1S,2R)-1-C-(indol-3-yl)glycerol 3-phosphate D-glyceraldehyde-3-phosphate-lyase | Indoleglycerol phosphate <-> Glyceraldehyde3-phosphate + indol | cytosol | 4.1.2.8, 4.2.1.20 | 1590_._472_._peg_._1376 and 1590_._472_._peg_._1377 | -
L-serine hydro-lyase (adding indole; L-tryptophan-forming) | L-Serine + indol -> H2O + L-Tryptophan | cytosol | 4.2.1.122, 4.2.1.20 | 1590_._472_._peg_._1376 and 1590_._472_._peg_._1377 | -
chorismate pyruvate-lyase (amino-accepting; anthranilate-forming) | NH3 + Chorismate -> H2O + Pyruvate + H+ + Anthranilate | cytosol | 4.1.3.27 | 1590_._472_._peg_._1371 | -
Prephenate:NAD+ oxidoreductase(decarboxylating) | NAD + Prephenate -> NADH + CO2 + p-hydroxyphenylpyruvate | cytosol | 1.3.1.12 | 1590_._472_._peg_._1711 | -
Prephenate:NADP+ oxidoreductase(decarboxylating) | NADP + Prephenate -> NADPH + CO2 + p-hydroxyphenylpyruvate | cytosol | 1.3.1.13 | 1590_._472_._peg_._1711 | -
Shikimate:NADP+ 3-oxidoreductase | NADP + Shikimate <-> NADPH + H+ + 3-Dehydroshikimate | cytosol | 1.1.1.25, 1.1.1.282 | 1590_._472_._peg_._2968 or 1590_._472_._peg_._2971 or 1590_._472_._peg_._2972 | -
Phosphoenolpyruvate:D-erythrose-4-phosphate C-(1-carboxyvinyl)transferase (phosphate hydrolysing, 2-carboxy-2-oxoethyl-forming) | H2O + Phosphoenolpyruvate + D-Erythrose4-phosphate -> Phosphate + DAHP | cytosol | 2.5.1.54, 4.1.2.15 | 1590_._472_._peg_._886 | -
2-Dehydro-3-deoxy-D-arabino-heptonate 7-phosphate phosphate-lyase (cyclyzing) | DAHP -> Phosphate + 5-Dehydroquinate | cytosol | 4.2.3.4 | 1590_._472_._peg_._887 | -
3-Dehydroquinate hydro-lyase | 5-Dehydroquinate -> H2O + 3-Dehydroshikimate | cytosol | 4.2.1.10 | 1590_._472_._peg_._2967 | -